A KEGG organism pathway
Organism: Enterobacteriaceae bacterium ENNIH2 (Prokaryotes > Bacteria > Enterobacteria > unclassified Enterobacteriaceae)
Projected from a reference pathway through KEGG orthologs, so not all of it need apply to this organism.
Only part of this genome's gene assignments is listed here.

Reactions
1D-myo-Inositol 3-phosphate => myo-Inositol. 1D-myo-Inositol 3-phosphate + H2O <=> myo-Inositol + Orthophosphate (R01187, EC 3.1.3.25). Catalysed by myo-inositol-1(or 4)-monophosphatase: C2U52_15825, C2U52_24675.
Inositol 1-phosphate => myo-Inositol. Inositol 1-phosphate + H2O <=> myo-Inositol + Orthophosphate (R01185, EC 3.1.3.25). Catalysed by myo-inositol-1(or 4)-monophosphatase: C2U52_15825, C2U52_24675.
Glycerone phosphate => D-Glyceraldehyde 3-phosphate. D-Glyceraldehyde 3-phosphate <=> Glycerone phosphate (R01015, EC 5.3.1.1). Catalysed by triosephosphate isomerase (TIM): C2U52_07635.
myo-Inositol 4-phosphate => myo-Inositol. myo-Inositol 4-phosphate + H2O <=> myo-Inositol + Orthophosphate (R01186, EC 3.1.3.25). Catalysed by myo-inositol-1(or 4)-monophosphatase: C2U52_15825, C2U52_24675.

The pathway described above: Inositol phosphate metabolism - Enterobacteriaceae bacterium ENNIH2
KEGG pathway ebc00562
Class: Metabolism > Carbohydrate metabolism
